Galactose metabolism in Francisella tularensis subsp. holarctica
Subsystem of 119857.297 (emmamglass/Bacterial_Pathogens_GENRE_Database), a genome-scale metabolic model of Francisella tularensis subsp. holarctica. It holds 7 reactions and 6 genes.
The model file names no subsystems; reactions are grouped by the subsystem or pathway that their identifiers have in BiGG, VMH, KEGG or MetaCyc, so a group may be only a fragment of its pathway.
Identifiers like fts:F92_02700 are KEGG genes, often of other species, which seem to stand in for this genome's matching genes.

1. Galactan Galactohydrolase, EC 3.2.1.145, 3.2.1.23
   H2O => beta D-Galactose  (cytosol)
   Genes: fts:F92_02700

2. 4-epimerase, EC 5.1.3.2
   UDP-glucose <=> UDP-galactose  (cytosol)
   Genes: ftl:FTL_1430 or ftu:FTT_1462c

3. UDPglucose:alpha-D-galactose-1-phosphate uridylyltransferase, EC 2.7.7.12
   UDP-glucose + D-Galactose 1-phosphate <=> UDP-galactose + Glucose-1-phosphate  (cytosol)
   Genes: ftl:FTL_1396

4. ATP:D-galactose 1-phosphotransferase, EC 2.7.1.6
   Galactose + ATP <=> D-Galactose 1-phosphate + ADP + H+  (cytosol)
   Genes: ftl:FTL_1397

5. Stachyose Fructohydrolase, EC 3.2.1.26
   Stachyose + H2O <=> Manninotriose + D-Fructose  (cytosol)
   Genes: fts:F92_00300

6. Sucrose Alpha-Glucohydrolase, EC 3.2.1.10, 3.2.1.20, 3.2.1.26
   H2O + Sucrose <=> D-Fructose + ALPHA-D-GLUCOSE  (cytosol)
   Genes: fts:F92_00300

7. Raffinose Fructohydrolase, EC 3.2.1.26
   Melitose + H2O <=> Melibiose + D-Fructose  (cytosol)
   Genes: fts:F92_00300

Genes: fts:F92_02700, ftl:FTL_1430, ftu:FTT_1462c, ftl:FTL_1397, fts:F92_00300, ftl:FTL_1396